modelGb7_bin9 (Angione-Lab/XTREAM-WP2-metabolic-modelling): Threonine and Lysine Metabolism
Organism: an organism or community that the file does not name
5 reactions and 2 genes.
The model file names no subsystems; reactions are grouped by the subsystem or pathway that their identifiers have in BiGG, VMH, KEGG or MetaCyc, so a group may be only a fragment of its pathway.

reaction | equation | compartment | EC | gene rule | PMID
L-allo-threonine dehydrogenase | L-Allo-threonine + NADP+ <-> L-2-Amino-3-oxobutanoate + H+ + NADPH | cytosol | 1.1.1.381 | - | -
Homoserine dehydrogenase (NADPH) | L-Homoserine + NADP+ <-> L-Aspartate 4-semialdehyde + H+ + NADPH | cytosol | 1.1.1.3 | - | -
L-allo-Threonine Aldolase | L-Allo-threonine -> Acetaldehyde + Glycine | cytosol | - | NODE_11450_length_6691_cov_54_294304 | -
Threonine synthase | H2O + O-Phospho-L-homoserine -> Phosphate + L-Threonine | cytosol | 4.2.3.1 | NODE_4048_length_11320_cov_55_810120 | -
Threonine aldolase | L-Threonine -> Acetaldehyde + Glycine | cytosol | 4.1.2.48, 4.1.2.5 | NODE_11450_length_6691_cov_54_294304 | -

Genes: NODE_11450_length_6691_cov_54_294304, NODE_4048_length_11320_cov_55_810120